One subsystem of agita_genomic (mishakula-group/Dechloromonas_agitata_GSM), a genome-scale metabolic model of an organism or community that the file does not name: 30 reactions and 8 genes.

1. L-Leucine:2-oxoglutarate aminotransferase, EC 2.6.1.42
   2-Oxoglutarate-c0 + L-Leucine-c0 ⇌ L-Glutamate-c0 + 4MOP-c0  (cytosol)
   Genes: NZ_KI912532_1_1054905_1054018 or NZ_KI912532_1_3609769_3610662

2. 4-methyl-2-oxopentanoate:NAD+ oxidoreductase (CoA-mehtylpropanoylating), EC 1.2.1.25
   NAD-c0 + CoA-c0 + 4MOP-c0 → CO2-c0 + NADH-c0 + Isovaleryl-CoA-c0  (cytosol)
   Genes: NZ_KI912532_1_1383552_1382680

3. 2-methyl-branched-chain-acyl-CoA:NAD+ 2-oxidoreductase, EC 1.3.8.5, 1.3.1.52
   H+-c0 + NADH-c0 + Tiglyl-CoA-c0 → NAD-c0 + 2-Methylbutyryl-CoA-c0  (cytosol)
   Genes: NZ_KI912532_1_786541_787668

4. 3-methyl-2-oxobutanoate:NAD+ oxidoreductase (CoA-mehtylpropanoylating), EC 1.2.1.25
   NAD-c0 + CoA-c0 + 3-Methyl-2-oxobutanoate-c0 → CO2-c0 + NADH-c0 + Isobutyryl-CoA-c0  (cytosol)
   Genes: NZ_KI912532_1_1383552_1382680

5. (2S,3S)-3-hydroxy-2-methylbutanoyl-CoA:NAD+ oxidoreductase, EC 1.1.1.178
   NAD-c0 + 2-methyl-3-hydroxy-butyryl-CoA-c0 ⇌ H+-c0 + NADH-c0 + 2-Methylacetoacetyl-CoA-c0  (cytosol)
   Genes: NZ_KI912532_1_225568_224972

6. acetyl-CoA:propanoyl-CoA 2-C-acetyltransferase, EC 2.3.1.16
   Acetyl-CoA-c0 + Propionyl-CoA-c0 ⇌ CoA-c0 + 2-Methylacetoacetyl-CoA-c0  (cytosol)
   Genes: NZ_KI912532_1_2268105_2269373

7. 3-hydroxy-2-methylbutyryl-CoA-dehydrogenase, EC 1.1.1.178
   NAD-c0 + 3-Hydroxy-2-methyl-butyryl-CoA ⇌ 2 H+-c0 + NADH-c0 + 2-Methylacetoacetyl-CoA-c0  (cytosol)
   Genes: NZ_KI912532_1_225568_224972

8. rxn03796, EC 2.3.1.16
   CoA-c0 + Benzoyl acetyl-CoA ⇌ H+-c0 + Acetyl-CoA-c0 + Benzoyl-CoA-c0  (cytosol)
   Genes: NZ_KI912532_1_2268105_2269373

9. butanoyl-CoA:acetyl-CoA C-butanoyltransferase, EC 2.3.1.16
   Acetyl-CoA-c0 + Butyryl-CoA-c0 ⇌ CoA-c0 + 3-Oxohexanoyl-CoA-c0  (cytosol)
   Genes: NZ_KI912532_1_2268105_2269373

10. Succinyl-CoA:acetyl-CoA C-acyltransferase, EC 2.3.1.16
   CoA-c0 + 3-Oxoadipyl-CoA-c0 → Acetyl-CoA-c0 + Succinyl-CoA-c0  (cytosol)
   Genes: NZ_KI912532_1_2268105_2269373

11. Octanoyl-CoA:acetyl-CoA C-acyltransferase, EC 2.3.1.16
   Acetyl-CoA-c0 + Octanoyl-CoA-c0 ⇌ CoA-c0 + 3-Oxodecanoyl-CoA-c0  (cytosol)
   Genes: NZ_KI912532_1_2268105_2269373

12. (S)-3-methyl-2-oxopentanoate:NAD+ 2-oxidoreductase (CoA-methylbutanoylating), EC 1.2.1.25
   NAD-c0 + CoA-c0 + 3MOP-c0 → CO2-c0 + NADH-c0 + 2-Methylbutyryl-CoA-c0  (cytosol)
   Genes: NZ_KI912532_1_1383552_1382680

13. myristoyl-CoA:acetylCoA C-myristoyltransferase, EC 2.3.1.16
   Acetyl-CoA-c0 + Myristoyl-CoA-c0 ⇌ CoA-c0 + 3-Oxopalmitoyl-CoA-c0  (cytosol)
   Genes: NZ_KI912532_1_2268105_2269373

14. Decanoyl-CoA:acetyl-CoA C-acyltransferase, EC 2.3.1.16
   Acetyl-CoA-c0 + Decanoyl-CoA-c0 ⇌ CoA-c0 + 3-Oxododecanoyl-CoA-c0  (cytosol)
   Genes: NZ_KI912532_1_2268105_2269373

15. Hexanoyl-CoA:acetyl-CoA C-acyltransferase, EC 2.3.1.16
   Acetyl-CoA-c0 + Hexanoyl-CoA ⇌ CoA-c0 + 3-Oxooctanoyl-CoA-c0  (cytosol)
   Genes: NZ_KI912532_1_2268105_2269373

16. Acyl-CoA:acetyl-CoA C-acyltransferase, EC 2.3.1.16
   Acetyl-CoA-c0 + Acyl-CoA-c0 ⇌ CoA-c0 + 3-Oxoacyl-CoA-c0  (cytosol)
   Genes: NZ_KI912532_1_2268105_2269373

17. Lauroyl-CoA:acetyl-CoA C-acyltransferase, EC 2.3.1.16
   Acetyl-CoA-c0 + Lauroyl-CoA-c0 ⇌ CoA-c0 + 3-Oxotetradecanoyl-CoA-c0  (cytosol)
   Genes: NZ_KI912532_1_2268105_2269373

18. rxn07681, EC 2.3.1.16
   Acetyl-CoA-c0 + OPC6-CoA ⇌ CoA-c0 + 3-Oxo-OPC8-CoA  (cytosol)
   Genes: NZ_KI912532_1_2268105_2269373

19. rxn07685, EC 2.3.1.16
   Acetyl-CoA-c0 + OPC4-CoA ⇌ CoA-c0 + 3-Oxo-OPC6-CoA  (cytosol)
   Genes: NZ_KI912532_1_2268105_2269373

20. rxn07689, EC 2.3.1.16
   Acetyl-CoA-c0 + (+)-7-Isojasmonic acid CoA ⇌ CoA-c0 + 3-Oxo-OPC4-CoA  (cytosol)
   Genes: NZ_KI912532_1_2268105_2269373

21. rxn07727, EC 2.3.1.16
   Acetyl-CoA-c0 + (4Z,7Z,10Z,13Z,16Z,19Z)-Docosahexaenoyl-CoA ⇌ CoA-c0 + (6Z,9Z,12Z,15Z,18Z,21Z)-3-Oxotetracosahexa-6,9,12,15,18,21-enoyl-CoA  (cytosol)
   Genes: NZ_KI912532_1_2268105_2269373

22. rxn07743, EC 2.3.1.16
   Acetyl-CoA-c0 + (4Z,7Z,10Z,13Z,16Z)-Docosapentaenoyl-CoA ⇌ CoA-c0 + (6Z,9Z,12Z,15Z,18Z)-3-Oxotetracosapenta-6,9,12,15,18-enoyl-CoA  (cytosol)
   Genes: NZ_KI912532_1_2268105_2269373

23. 7-methyl-3-oxo-6-octenoyl-CoA:acetyl-CoA C-acyltransferase, EC 2.3.1.16
   CoA-c0 + 7-Methyl-3-oxo-6-octenoyl-CoA ⇌ Acetyl-CoA-c0 + 5-Methylhex-4-enoyl-CoA  (cytosol)
   Genes: NZ_KI912532_1_2268105_2269373

24. 3-methylcrotonyl-CoA:acetyl-CoA C-acyltransferase, EC 2.3.1.16
   CoA-c0 + 5-Methyl-3-oxo-4-hexenoyl-CoA ⇌ H+-c0 + Acetyl-CoA-c0 + Dimethylacryloyl-CoA-c0  (cytosol)
   Genes: NZ_KI912532_1_2268105_2269373

25. rxn03874, EC 4.2.1.55
   H2O-c0 + H+-c0 + Crotonyl-CoA-c0 ⇌ 3-Hydroxybutanoyl-CoA  (cytosol)
   Genes: NZ_KI912532_1_258952_258188 or NZ_KI912532_1_673748_674509

26. 3-ketoacyl-CoA thiolase, EC 2.3.1.16
   CoA-c0 + 3-Oxostearoyl-CoA-c0 → H+-c0 + Acetyl-CoA-c0 + Palmitoyl-CoA-c0  (cytosol)
   Genes: NZ_KI912532_1_2268105_2269373

27. L-Valine:2-oxoglutarate aminotransferase, EC 2.6.1.42
   2-Oxoglutarate-c0 + L-Valine-c0 ⇌ L-Glutamate-c0 + 3-Methyl-2-oxobutanoate-c0  (cytosol)
   Genes: NZ_KI912532_1_1054905_1054018 or NZ_KI912532_1_3609769_3610662

28. L-Isoleucine:2-oxoglutarate aminotransferase, EC 2.6.1.42
   2-Oxoglutarate-c0 + L-Isoleucine-c0 ⇌ L-Glutamate-c0 + 3MOP-c0  (cytosol)
   Genes: NZ_KI912532_1_1054905_1054018 or NZ_KI912532_1_3609769_3610662

29. (S)-3-Hydroxybutanoyl-CoA hydro-lyase, EC 4.2.1.55
   (S)-3-Hydroxybutyryl-CoA-c0 ⇌ H2O-c0 + Crotonyl-CoA-c0  (cytosol)
   Genes: NZ_KI912532_1_258952_258188 or NZ_KI912532_1_673748_674509

30. (3R)-3-Hydroxybutanoyl-CoA hydro-lyase, EC 4.2.1.55
   (R)-3-Hydroxybutanoyl-CoA ⇌ H2O-c0 + Crotonyl-CoA-c0  (cytosol)
   Genes: NZ_KI912532_1_258952_258188 or NZ_KI912532_1_673748_674509

Genes: NZ_KI912532_1_2268105_2269373, NZ_KI912532_1_1054905_1054018, NZ_KI912532_1_3609769_3610662, NZ_KI912532_1_1383552_1382680, NZ_KI912532_1_258952_258188, NZ_KI912532_1_673748_674509, NZ_KI912532_1_786541_787668, NZ_KI912532_1_225568_224972

Subsystem: L-isoleucine degradation I